Pathway: beta-Alanine metabolism - Methanococcus maripaludis C5
KEGG pathway mmq00410
Organism: Methanococcus maripaludis C5 (Prokaryotes > Archaea > Methanobacteriota > Methanococcus)
Projected from a reference pathway through KEGG orthologs, so not all of it need apply to this organism.
Class: Metabolism > Metabolism of other amino acids

Reactions:
- beta-Alanine => D-4'-Phosphopantothenate. ATP + (R)-4-Phosphopantoate + beta-Alanine <=> AMP + Diphosphate + D-4'-Phosphopantothenate (R09379, EC 6.3.2.36). Catalysed by 4-phosphopantoate---beta-alanine ligase: MmarC5_0287.
- L-Aspartate => beta-Alanine. L-Aspartate <=> beta-Alanine + CO2 (R00489, EC 4.1.1.11). Catalysed by tyrosine decarboxylase / aspartate 1-decarboxylase: MmarC5_1547.
